Nitrotoluene degradation in Hahella chejuensis (strain KCTC 2396)
Subsystem of Path2Models BMID000000141865, a genome-scale metabolic model of Hahella chejuensis (strain KCTC 2396). It holds 3 reactions and 1 gene.
The model assigns no subsystems; reactions are grouped by the KEGG pathway of their KEGG reaction, so a group may be only a fragment of its pathway. Arrows are two-way because the pipeline did not curate directions.

1. R08042, EC 1.-.-.-
   H2O + 2-hydroxylamino-4,6-dinitrotoluene + 2 NAD(+) ⇌ 2 H(+) + 2 NADH(2-) + 2,4,6-trinitrotoluene  (intracellular)
   Genes: HCH_01188

2. R08017, EC 1.-.-.-
   2 H(+) + 2 NADH(2-) + 2,4,6-trinitrotoluene ⇌ 4-hydroxylamino-2,6-dinitrotoluene + H2O + 2 NAD(+)  (intracellular)
   Genes: HCH_01188

3. R08014, EC 1.-.-.-, 1.7.1.-
   2 H(+) + 2,4,6-trinitrotoluene + 2 NADPH ⇌ 4-hydroxylamino-2,6-dinitrotoluene + H2O + 2 NADP(+)  (intracellular)
   Genes: HCH_01188